725.21 (emmamglass/PATHGENN): Porphyrin and chlorophyll metabolism
Organism: Haemophilus influenzae biotype aegyptius
12 reactions and 15 genes.
The model file names no subsystems; reactions are grouped by the subsystem or pathway that their identifiers have in BiGG, VMH, KEGG or MetaCyc, so a group may be only a fragment of its pathway.
The model names genes by KEGG entries, such as pth:PTH_0951. These are probably homologs, not this organism's own genes.

- S-Adenosyl-L-methionine + Cobalt-precorrin 5B <=> S-Adenosyl-homocysteine + H+ + Cobalt-precorrin 6 in the cytosol. S-Adenosyl-L-Methionine:Cobalt-Precorrin-5B (C1)-Methyltransferase (EC 2.1.1.195), encoded by pth:PTH_0951 or fpa:FPR_29210 or fpr:FP2_02770.
- Precorrin 3B + S-Adenosyl-L-methionine <=> Precorrin 4 + S-Adenosyl-homocysteine + 2 H+ in the cytosol. S-Adenosyl-L-methionine:precorrin-3B C17-methyltransferase (EC 2.1.1.131), encoded by fva:FV113G1_14560.
- Cobalt-precorrin 3 + S-Adenosyl-L-methionine <=> Cobalt-precorrin 4 + S-Adenosyl-homocysteine + H+ in the cytosol. precorrin-3B C17-methyltransferase (EC 2.1.1.131), encoded by fva:FV113G1_14560.
- UroporphyrinogenIII + 2 S-Adenosyl-L-methionine <=> Precorrin 2 + 2 S-Adenosyl-homocysteine + H+ in the cytosol. Uroporphyrinogen Methyltransferase (EC 2.1.1.107), encoded by hif:HIBPF_16070.
- 4 Fe2+ + O2 + 4 H+ <=> 4 fe3 + 2 H2O in the cytosol. Ferroxidase, Iron Ii:Oxygen Oxidoreductase (EC 1.16.3.1), encoded by saci:Sinac_7157 or bsol:FSW04_14200 or ech:ECH_0312.
- CoproporphyrinogenIII + 2 S-Adenosyl-L-methionine <=> ProtoporphyrinogenIX + 2 5'-Deoxyadenosine + 2 CO2 + 2 L-Methionine in the cytosol. Coproporphyrinogen-Iii:S-Adenosyl-L-Methionine Oxidoreductase(Decarboxylating) (EC 1.3.98.3, 1.3.99.22), encoded by cad:Curi_c18310.
- Co2+ + Sirohydrochlorin <=> Cobalt-precorrin 2 + 2 H+ in the cytosol. Anaerobic Cobalt Chelatase (EC 4.99.1.3), encoded by kal:KALB_1452.
- Protoporphyrin + Fe2+ <=> Heme + 2 H+ in the cytosol. FCLT (EC 4.99.1.1), encoded by hif:HIBPF_11140.
- Dimethylbenzimidazole + Nicotinate ribonucleotide <=> Niacin + alpha-Ribazole 5'-phosphate + H+ in the cytosol. CobT (EC 2.4.2.21), encoded by bpl:BURPS1106A_1037.
- Mg + H2O + ATP + Protoporphyrin <=> Mg-protoporphyrin IX + ADP + Phosphate + 3 H+ in the cytosol. Magnesium-protoporphyrin IX chelatase (EC 6.6.1.1), encoded by geh:HYN69_05475.
- Hydroxymethylbilane <=> H2O + UroporphyrinogenIII in the cytosol. Hydroxymethylbilane hydro-lyase(cyclizing) (EC 4.2.1.75), encoded by mlt:VC82_1483.
- 2 Bilirubin + O2 => 2 Biliverdin + 2 H2O in the cytosol. Bilirubin:oxygen oxidoreductase (EC 1.3.3.5), encoded by pue:FV140_01735.